One subsystem of Cupriavidus_1 (cgj-tang/MAMBO_MCMC_run), a genome-scale metabolic model of an organism or community that the file does not name: 4 reactions and 12 genes.
The model file names no subsystems; reactions are grouped by the subsystem or pathway that their identifiers have in BiGG, VMH, KEGG or MetaCyc, so a group may be only a fragment of its pathway.

1. D-Fructose 6-phosphate:D-glyceraldehyde-3-phosphate glycolaldehyde, EC 2.2.1.1
   D-fructose-6-phosphate + Glyceraldehyde3-phosphate <=> D-Xylulose5-phosphate + D-Erythrose4-phosphate  (cytosol_0)
   Genes: (kb|g.1152.peg.2919) or (kb|g.1152.peg.2394) or (kb|g.1152.peg.5991)

2. Sedoheptulose 1,7-bisphosphate D-glyceraldehyde-3-phosphate-lyase, EC 4.1.2.-, 4.1.2.13
   Sedoheptulose 1,7-bisphosphate <=> Glycerone-phosphate + D-Erythrose4-phosphate  (cytosol_0)
   Genes: ((kb|g.1152.peg.2045) or (kb|g.1152.peg.6167) or (kb|g.1152.peg.5428)) or (kb|g.1152.peg.3785)

3. ATP:D-ribulose-5-phosphate 1-phosphotransferase, EC 2.7.1.19
   ATP + D-Ribulose5-phosphate <=> ADP + D-Ribulose 1,5-bisphosphate  (cytosol_0)
   Genes: (kb|g.1152.peg.2211) or (kb|g.1152.peg.5413)

4. D-Ribulose 1,5-bisphosphate carboxy-lyase (dimerizing), EC 4.1.1.39
   H2O + CO2 + D-Ribulose 1,5-bisphosphate <=> 2 H+ + 2 3-Phosphoglycerate  (cytosol_0)
   Genes: ((kb|g.1152.peg.5004) or (kb|g.1152.peg.2115)) or (kb|g.1152.peg.5227)

Subsystem: Carbon fixation in photosynthetic organisms